One subsystem of Fischerella-sp-NIES-3754 (paromita98/RECONSTRUCTION-OF-GENOME-SCALE-METABOLIC-MODEL), a genome-scale metabolic model of an organism or community that the file does not name: 36 reactions and 14 genes.

1. ATP:D-glucose 6-phosphotransferase, EC 2.7.1.1, 2.7.1.2
   D-Glucose + ATP → H+ + ADP + D-glucose-6-phosphate  (cytosol)

2. D-glucose-6-phosphate aldose-ketose-isomerase, EC 5.3.1.9
   D-glucose-6-phosphate ⇌ D-fructose-6-phosphate  (cytosol)
   Genes: NZ_AP017305_1_88318_89850

3. D-Fructose 6-phosphate:D-glyceraldehyde-3-phosphate glycolaldehyde transferase, EC 2.2.1.1
   D-fructose-6-phosphate + Glyceraldehyde3-phosphate ⇌ D-Xylulose5-phosphate + D-Erythrose4-phosphate  (cytosol)
   Genes: NZ_AP017305_1_523197_525191

4. D-Ribulose-5-phosphate 3-epimerase, EC 5.1.3.1
   D-Ribulose5-phosphate ⇌ D-Xylulose5-phosphate  (cytosol)
   Genes: NZ_AP017305_1_4680844_4680158

5. D-Xylulose 5-phosphate D-glyceraldehyde-3-phosphate-lyase (adding phosphate; acetyl-phosphate-forming), EC 4.1.2.9
   Phosphate + D-Xylulose5-phosphate → H2O + Acetylphosphate + Glyceraldehyde3-phosphate  (cytosol)
   Genes: NZ_AP017305_1_3493014_3495341

6. D-Glyceraldehyde-3-phosphate:NAD+ oxidoreductase(phosphorylating), EC 1.2.1.12
   Phosphate + NAD + Glyceraldehyde3-phosphate ⇌ H+ + NADH + 1,3-Bisphospho-D-glycerate  (cytosol)
   Genes: NZ_AP017305_1_2259329_2258310 or NZ_AP017305_1_4234134_4235123

7. ATP:3-phospho-D-glycerate 1-phosphotransferase, EC 2.7.2.3
   3-Phosphoglycerate + ATP ⇌ ADP + 1,3-Bisphospho-D-glycerate  (cytosol)
   Genes: NZ_AP017305_1_3258890_3260086

8. Sedoheptulose-7-phosphate:D-glyceraldehyde-3-phosphate glycolaldehyde transferase, EC 2.2.1.1
   Glyceraldehyde3-phosphate + Sedoheptulose7-phosphate ⇌ ribose-5-phosphate + D-Xylulose5-phosphate  (cytosol)
   Genes: NZ_AP017305_1_523197_525191

9. D-ribose-5-phosphate aldose-ketose-isomerase, EC 5.3.1.6
   ribose-5-phosphate ⇌ D-Ribulose5-phosphate  (cytosol)

10. D-ribose-5-phosphate aldose-ketose-isomerase, EC 5.3.1.6
   alpha-D-Ribose 5-phosphate ⇌ D-Ribulose5-phosphate  (cytosol)

11. sedoheptulose-7-phosphate:D-glyceraldehyde-3-phosphate glycolaldehydetransferase, EC 2.2.1.1
   ribose-5-phosphate + Aminofructose 6-phosphate ⇌ Sedoheptulose7-phosphate + Iminoerythrose 4-phosphate  (cytosol)
   Genes: NZ_AP017305_1_523197_525191

12. sedoheptulose-7-phosphate:D-glyceraldehyde-3-phosphate glyceronetransferase, EC 2.2.1.2
   Glyceraldehyde3-phosphate + Sedoheptulose7-phosphate ⇌ D-fructose-6-phosphate + D-Erythrose4-phosphate  (cytosol)
   Genes: NZ_AP017305_1_1194794_1193727 or NZ_AP017305_1_2257510_2256521 or NZ_AP017305_1_2371182_2370208

13. beta-D-Glucose 6-phosphate ketol-isomerase, EC 5.3.1.9
   beta-D-Glucose 6-phosphate ⇌ D-fructose-6-phosphate  (cytosol)
   Genes: NZ_AP017305_1_88318_89850

14. beta-D-Fructose 6-phosphate:D-glyceraldehyde-3-phosphate glycolaldehyde transferase, EC 2.2.1.1
   Glyceraldehyde3-phosphate + 6-O-phosphonato-beta-D-fructofuranose ⇌ D-Xylulose5-phosphate + D-Erythrose4-phosphate  (cytosol)
   Genes: NZ_AP017305_1_523197_525191

15. D-xylulose-5-phosphate:thiamin diphosphate glycolaldehydetransferase, EC 2.2.1.1
   TPP + D-Xylulose5-phosphate ⇌ Glyceraldehyde3-phosphate + 2-(1,2-Dihydroxyethyl)-TPP  (cytosol)
   Genes: NZ_AP017305_1_523197_525191

16. Sedoheptulose-7-phosphate:D-glyceraldehyde-3-phosphate glycolaldehyde transferase, EC 2.2.1.1
   Glyceraldehyde3-phosphate + Sedoheptulose7-phosphate ⇌ D-Xylulose5-phosphate + alpha-D-Ribose 5-phosphate  (cytosol)
   Genes: NZ_AP017305_1_523197_525191

17. sedoheptulose-7-phosphate:D-glyceraldehyde-3-phosphate glycolaldehydetransferase, EC 2.2.1.1
   Aminofructose 6-phosphate + alpha-D-Ribose 5-phosphate ⇌ Sedoheptulose7-phosphate + Iminoerythrose 4-phosphate  (cytosol)
   Genes: NZ_AP017305_1_523197_525191

18. D-Sedoheptulose-7-phosphate:thiamin diphosphate glycolaldehydetransferase, EC 2.2.1.1
   TPP + Sedoheptulose7-phosphate ⇌ ribose-5-phosphate + 2-(1,2-Dihydroxyethyl)-TPP  (cytosol)
   Genes: NZ_AP017305_1_523197_525191

19. D-Sedoheptulose-7-phosphate:thiamin diphosphate glycolaldehydetransferase, EC 2.2.1.1
   TPP + Sedoheptulose7-phosphate ⇌ 2-(1,2-Dihydroxyethyl)-TPP + alpha-D-Ribose 5-phosphate  (cytosol)
   Genes: NZ_AP017305_1_523197_525191

20. ATP:acetate phosphotransferase, EC 2.7.2.1
   ATP + Acetate ⇌ ADP + Acetylphosphate  (cytosol)
   Genes: NZ_AP017305_1_2369236_2368022

21. alpha-D-Glucose 6-phosphate ketol-isomerase, EC 5.3.1.9
   D-glucose-6-phosphate ⇌ beta-D-Glucose 6-phosphate  (cytosol)
   Genes: NZ_AP017305_1_88318_89850

22. 2-phospho-D-glycerate hydro-lyase (phosphoenolpyruvate-forming), EC 4.2.1.11
   2-Phospho-D-glycerate ⇌ H2O + Phosphoenolpyruvate  (cytosol)
   Genes: NZ_AP017305_1_2260896_2262164

23. ATP:pyruvate 2-O-phosphotransferase, EC 2.7.1.40
   H+ + ADP + Phosphoenolpyruvate → Pyruvate + ATP  (cytosol)
   Genes: NZ_AP017305_1_3934811_3933078

24. GTP:pyruvate 2-O-phosphotransferase, EC 2.7.1.40
   H+ + Phosphoenolpyruvate + GDP → Pyruvate + GTP  (cytosol)
   Genes: NZ_AP017305_1_3934811_3933078

25. CTP:pyruvate 2-O-phosphotransferase, EC 2.7.1.40
   H+ + Phosphoenolpyruvate + CDP → Pyruvate + CTP  (cytosol)
   Genes: NZ_AP017305_1_3934811_3933078

26. UTP:pyruvate 2-O-phosphotransferase, EC 2.7.1.40
   H+ + UDP + Phosphoenolpyruvate → Pyruvate + UTP  (cytosol)
   Genes: NZ_AP017305_1_3934811_3933078

27. ITP:pyruvate 2-O-phosphotransferase, EC 2.7.1.40
   H+ + Phosphoenolpyruvate + IDP → Pyruvate + ITP  (cytosol)
   Genes: NZ_AP017305_1_3934811_3933078

28. dATP:pyruvate 2-O-phosphotransferase, EC 2.7.1.40
   H+ + Phosphoenolpyruvate + dADP → Pyruvate + dATP  (cytosol)
   Genes: NZ_AP017305_1_3934811_3933078

29. dGTP:pyruvate 2-O-phosphotransferase, EC 2.7.1.40
   H+ + Phosphoenolpyruvate + dGDP → Pyruvate + dGTP  (cytosol)
   Genes: NZ_AP017305_1_3934811_3933078

30. NTP:pyruvate O2-phosphotransferase, EC 2.7.1.40
   H+ + Phosphoenolpyruvate + NDP → Pyruvate + NTP  (cytosol)
   Genes: NZ_AP017305_1_3934811_3933078

31. 2-Phospho-D-glycerate 2,3-phosphomutase, EC 5.4.2.12
   2-Phospho-D-glycerate ⇌ 3-Phosphoglycerate  (cytosol)
   Genes: NZ_AP017305_1_5186995_5185463

32. ATP:beta-D-glucose 6-phosphotransferase, EC 2.7.1.1, 2.7.1.2
   ATP + beta-D-Glucose → H+ + ADP + beta-D-Glucose 6-phosphate  (cytosol)

33. 3-Phospho-D-erythronate hydro-lyase, EC 4.2.1.11
   3-Phospho-D-erythronate ⇌ H2O + Phosphoenol-4-deoxy-3-tetrulosonate  (cytosol)
   Genes: NZ_AP017305_1_2260896_2262164

34. ATP:alpha-D-glucose 6-phosphotransferase, EC 2.7.1.1, 2.7.1.2
   ATP + ALPHA-D-GLUCOSE → H+ + ADP + 6-O-phosphonato-alpha-D-glucopyranose  (cytosol)

35. alpha-D-Glucose 6-phosphate ketol-isomerase, EC 5.3.1.9
   6-O-phosphonato-alpha-D-glucopyranose ⇌ 6-O-phosphonato-beta-D-fructofuranose  (cytosol)
   Genes: NZ_AP017305_1_88318_89850

36. Ribulose Phosphate 3 Epimerase, EC 5.1.3.1
   L-ribulose-5-phosphate ⇌ L-Xylulose 5-phosphate  (cytosol)
   Genes: NZ_AP017305_1_4680844_4680158

Genes: NZ_AP017305_1_3934811_3933078, NZ_AP017305_1_2369236_2368022, NZ_AP017305_1_2260896_2262164, NZ_AP017305_1_88318_89850, NZ_AP017305_1_2259329_2258310, NZ_AP017305_1_4234134_4235123, NZ_AP017305_1_523197_525191, NZ_AP017305_1_3258890_3260086, NZ_AP017305_1_5186995_5185463, NZ_AP017305_1_4680844_4680158, NZ_AP017305_1_3493014_3495341, NZ_AP017305_1_1194794_1193727, NZ_AP017305_1_2257510_2256521, NZ_AP017305_1_2371182_2370208

Subsystem: Bifidobacterium shunt